Ruminiclostridium_2 (cgj-tang/MAMBO_MCMC_run): Pyrimidine metabolism
Organism: an organism or community that the file does not name
38 reactions and 34 genes.
The model file names no subsystems; reactions are grouped by the subsystem or pathway that their identifiers have in BiGG, VMH, KEGG or MetaCyc, so a group may be only a fragment of its pathway.

1. Orotidine-5'-phosphate carboxy-lyase, EC 4.1.1.23
   H+ + Orotidylic acid → CO2 + UMP  (cytosol_0)
   Genes: kb|g.1249.peg.3375

2. Uridine 5'-monophosphate phosphohydrolase, EC 3.1.3.5
   H2O + UMP ⇌ Phosphate + H+ + Uridine  (cytosol_0)
   Genes: (kb|g.1249.peg.90) or (kb|g.1249.peg.1777)

3. ITP:uridine 5'-phosphotransferase, EC 2.7.1.48
   ITP + Uridine ⇌ IDP + UMP  (cytosol_0)
   Genes: kb|g.1249.peg.136

4. ITP:cytidine 5'-phosphotransferase, EC 2.7.1.48
   ITP + Cytidine ⇌ CMP + IDP  (cytosol_0)
   Genes: kb|g.1249.peg.385

5. ATP:uridine 5'-phosphotransferase, EC 2.7.1.48
   ATP + Uridine ⇌ ADP + UMP  (cytosol_0)
   Genes: kb|g.1249.peg.136

6. GTP:uridine 5'-phosphotransferase, EC 2.7.1.48
   GTP + Uridine ⇌ GDP + UMP  (cytosol_0)
   Genes: kb|g.1249.peg.136

7. Uridine:orthophosphate ribosyltransferase, EC 2.4.2.2, 2.4.2.3
   Phosphate + H+ + Uridine ⇌ Uracil + Ribose 1-phosphate  (cytosol_0)
   Genes: (kb|g.1249.peg.581) or (kb|g.1249.peg.331)

8. UMP:pyrophosphate phosphoribosyltransferase, EC 2.4.2.9
   Uracil + PRPP → PPi + UMP  (cytosol_0)
   Genes: ((kb|g.1249.peg.1455) or (kb|g.1249.peg.3168)) and (kb|g.1249.peg.3168)

9. Uracil hydro-lyase (adding D-ribose 5-phosphate), EC 3.2.-.-, 4.2.1.70
   Uracil + ribose-5-phosphate → H2O + Pseudouridine 5'-phosphate  (cytosol_0)
   Genes: ((kb|g.1249.peg.3190) and (kb|g.1249.peg.2362)) or unknown genes and (kb|g.1249.peg.1271) and (kb|g.1249.peg.3464) and (kb|g.1249.peg.825) and (kb|g.1249.peg.2887))

10. deoxyuridine:orthophosphate 2-deoxy-D-ribosyltransferase, EC 2.4.2.1, 2.4.2.23, 2.4.2.3
   Phosphate + H+ + Deoxyuridine ⇌ Uracil + deoxyribose-1-phosphate  (cytosol_0)
   Genes: (kb|g.1249.peg.331) or (kb|g.1249.peg.2423)

11. Cytidine:orthophosphate alpha-D-ribosyltransferase, EC 2.4.2.2
   Phosphate + H+ + Cytidine ⇌ Cytosine + Ribose 1-phosphate  (cytosol_0)
   Genes: kb|g.1249.peg.331

12. Cytosine aminohydrolase, EC 3.5.4.1
   H2O + H+ + Cytosine → NH3 + Uracil  (cytosol_0)
   Genes: kb|g.1249.peg.3337

13. Cytidine ribohydrolase, EC 3.2.2.3, 3.2.2.8
   D-Ribose + Cytosine → H2O + Cytidine  (cytosol_0)
   Genes: unknown gene

14. GTP:cytidine 5'-phosphotransferase, EC 2.7.1.-, 2.7.1.48
   GTP + Cytidine ⇌ GDP + CMP  (cytosol_0)
   Genes: kb|g.1249.peg.136

15. Cytidine aminohydrolase, EC 3.5.4.5
   H2O + H+ + Cytidine → NH3 + Uridine  (cytosol_0)
   Genes: kb|g.1249.peg.3503

16. UTP:cytidine 5'-phosphotransferase, EC 2.7.1.48
   UTP + Cytidine ⇌ UDP + CMP  (cytosol_0)
   Genes: kb|g.1249.peg.136

17. ATP:cytidine 5'-phosphotransferase, EC 2.7.1.-, 2.7.1.213, 2.7.1.48
   ATP + Cytidine ⇌ ADP + CMP  (cytosol_0)
   Genes: kb|g.1249.peg.136

18. ATP:CMP phosphotransferase, EC 2.7.4.14, 2.7.4.25
   ATP + dCMP ⇌ ADP + dCDP  (cytosol_0)
   Genes: kb|g.1249.peg.385

19. UTP:ammonia ligase(ADP-forming), EC 6.3.4.2
   ATP + NH3 + UTP ⇌ ADP + Phosphate + CTP + 2 H+  (cytosol_0)
   Genes: kb|g.1249.peg.2072

20. Ribonucleotide reductase: CTP, EC 1.17.4.2
   CTP + trdrd → H2O + dCTP + trdox  (cytosol_0)
   Genes: kb|g.1249.peg.3360

21. TRDR, EC 1.6.4.5, 1.8.1.9
   NADPH + H+ + trdox ⇌ NADP + trdrd  (cytosol_0)
   Genes: (kb|g.1249.peg.980) or (kb|g.1249.peg.2859)

22. Ribonucleotide reductase: UTP, EC 1.17.4.2
   UTP + trdrd → H2O + dUTP + trdox  (cytosol_0)
   Genes: kb|g.1249.peg.3360

23. dUTP nucleotidohydrolase, EC 3.6.1.19, 3.6.1.23
   H2O + dUTP → PPi + dUMP  (cytosol_0)
   Genes: kb|g.1249.peg.906

24. 5,10-Methylenetetrahydrofolate:dUMP C-methyltransferase, EC 2.1.1.45
   5-10-Methylenetetrahydrofolate + dUMP → dTMP + Dihydrofolate  (cytosol_0)
   Genes: kb|g.1249.peg.796

25. ATP:dTMP phosphotransferase, EC 2.7.4.12, 2.7.4.13, 2.7.4.9
   ATP + dTMP ⇌ ADP + dTDP  (cytosol_0)
   Genes: kb|g.1249.peg.764

26. Thymidylate 5'-phosphohydrolase, EC 3.1.3.35, 3.1.3.5
   H2O + dTMP → Phosphate + H+ + Thymidine  (cytosol_0)
   Genes: (kb|g.1249.peg.90) or (kb|g.1249.peg.1777)

27. 5'-nucleotidase (dUMP), EC 3.1.3.5
   H2O + dUMP → Phosphate + H+ + Deoxyuridine  (cytosol_0)
   Genes: (kb|g.1249.peg.90) or (kb|g.1249.peg.1777)

28. (S)-Dihydroorotate:oxygen oxidoreductase, EC 1.3.3.1, 1.3.98.1
   O2 + S-Dihydroorotate → H2O2 + Orotate  (cytosol_0)
   Genes: (kb|g.1249.peg.3164) and (kb|g.1249.peg.3270)

29. Cytidine-5'-monophosphate phosphohydrolase, EC 3.1.3.5, 3.1.3.91
   H2O + CMP → Phosphate + H+ + Cytidine  (cytosol_0)
   Genes: (kb|g.1249.peg.90) or (kb|g.1249.peg.1777)

30. ATP:CMP phosphotransferase, EC 2.7.4.14, 2.7.4.25
   ATP + CMP ⇌ ADP + CDP  (cytosol_0)
   Genes: kb|g.1249.peg.385

31. 5-Methylcytosine aminohydrolase, EC 3.5.4.1
   H2O + H+ + 5-Methylcytosine → NH3 + Thymine  (cytosol_0)
   Genes: kb|g.1249.peg.3337

32. 2'-Deoxycytidine 5'-monophosphate phosphohydrolase, EC 3.1.3.-, 3.1.3.5
   H2O + dCMP → Phosphate + H+ + Deoxycytidine  (cytosol_0)
   Genes: (kb|g.1249.peg.90) or (kb|g.1249.peg.1777)

33. Deoxycytidine aminohydrolase, EC 3.5.4.14, 3.5.4.5
   H2O + H+ + Deoxycytidine → NH3 + Deoxyuridine  (cytosol_0)
   Genes: kb|g.1249.peg.3503

34. (S)-Dihydroorotate amidohydrolase, EC 3.5.2.3
   H2O + S-Dihydroorotate ⇌ H+ + N-Carbamoyl-L-aspartate  (cytosol_0)
   Genes: kb|g.1249.peg.3490

35. Carbon-dioxide:L-glutamine amido-ligase (ADP-forming,, EC 6.3.5.5
   H2O + 2 ATP + L-Glutamine + H2CO3 → 2 ADP + Phosphate + L-Glutamate + H+ + Carbamoylphosphate  (cytosol_0)
   Genes: ((kb|g.1249.peg.3277) or (kb|g.1249.peg.2039)) and ((kb|g.1249.peg.3224) or (kb|g.1249.peg.2762))

36. Carbamoyl-phosphate:L-aspartate carbamoyltransferase, EC 2.1.3.2
   L-Aspartate + Carbamoylphosphate → Phosphate + 2 H+ + N-Carbamoyl-L-aspartate  (cytosol_0)
   Genes: kb|g.1249.peg.3316

37. dCMP aminohydrolase, EC 3.5.4.12
   H2O + H+ + dCMP → NH3 + dUMP  (cytosol_0)
   Genes: kb|g.1249.peg.1979

38. UTP:ammonia ligase(ADP-forming), EC 6.3.4.2
   H2O + ATP + L-Glutamine + UTP → ADP + Phosphate + L-Glutamate + CTP + 2 H+  (cytosol_0)
   Genes: kb|g.1249.peg.2072